alpha-Linolenic acid metabolism - Enterobacter sp. HK169
KEGG pathway enhk00592
Organism: Enterobacter sp. HK169 (Prokaryotes > Bacteria > Enterobacteria > Enterobacter)
Genes are placed on KEGG's reference pathway by orthology. The organism may not use every step.
Only part of this genome's gene assignments is listed here.
Class: Metabolism > Lipid metabolism

[Reactions]
Phosphatidylcholine => (9Z,12Z,15Z)-Octadecatrienoic acid. Phosphatidylcholine + H2O <=> 1-Acyl-sn-glycero-3-phosphocholine + (9Z,12Z,15Z)-Octadecatrienoic acid (R07859, EC 3.1.1.4). Catalysed by phospholipase A1/A2: pldA (EnteroDNA1_02585).
Phosphatidylcholine => (9Z,12Z,15Z)-Octadecatrienoic acid. Phosphatidylcholine + H2O <=> 2-Acyl-sn-glycero-3-phosphocholine + (9Z,12Z,15Z)-Octadecatrienoic acid (R07860, EC 3.1.1.32). Catalysed by phospholipase A1/A2: pldA.
